Lactobacillus plantarum strain RI-422 (Tjmoutinho/Lactobacillus): Aminobenzoate degradation
Organism: Lactiplantibacillus plantarum
3 reactions and 2 genes.
The model file names no subsystems; reactions are grouped by the subsystem or pathway that their identifiers have in BiGG, VMH, KEGG or MetaCyc, so a group may be only a fragment of its pathway.

1. Acylamide aminohydrolase, EC 3.5.1.4
   H2O + Benzamide -> NH3 + Benzoate  (cytosol)
   Genes: 1590_._365_._peg_._1624

2. rxn03721, EC 3.1.8.1
   H2O + DNTP <-> H+ + PNP + DETP  (cytosol)
   Genes: 1590_._365_._peg_._722

3. rxn03837, EC 3.1.8.1
   H2O + Paraoxon <-> H+ + PNP + Diethylphosphoric acid  (cytosol)
   Genes: 1590_._365_._peg_._722

Genes: 1590_._365_._peg_._1624, 1590_._365_._peg_._722